methylamine degradation II in Roseicyclus elongatus
Subsystem of Roseibacterium-elongatum (paromita98/RECONSTRUCTION-OF-GENOME-SCALE-METABOLIC-MODEL), a genome-scale metabolic model of Roseicyclus elongatus. It holds 3 reactions and 4 genes.

reaction | equation | compartment | EC | gene rule | PMID
L-Glutamate:methylamine ligase (ADP-forming) | ATP + L-Glutamate + Methanamine -> Phosphate + H+ + ADP + N5-Methyl-L-glutamine | cytosol | 6.3.4.12 | NZ_CP004372_1_3444185_3442884 | -
N-methyl-L-glutamate synthase | H2O + N5-Methyl-L-glutamine -> NH3 + N-Methyl-L-glutamate | cytosol | 2.1.1.21 | NZ_CP004372_1_3445570_3444248 and NZ_CP004372_1_3446225_3445584 and NZ_CP004372_1_3447162_3446281 | -
Methylamine:L-glutamate N-methyltransferase | L-Glutamate + Methanamine <-> NH3 + N-Methyl-L-glutamate | cytosol | 2.1.1.21 | NZ_CP004372_1_3445570_3444248 and NZ_CP004372_1_3446225_3445584 and NZ_CP004372_1_3447162_3446281 | -